Cardiolipin Biosynthesis CL(8:0/a-21:0/23:0/23:0) (PW375163)

Organism: Homo sapiens
Category: Metabolic

Reactions among these elements
1. Dihydroxyacetone phosphate + NADH => Glycerol 3-phosphate + NAD; enzyme: Glycerol-3-phosphate dehydrogenase [NAD(+)], cytoplasmic (GPD1)
2. Octanoyl-CoA + Glycerol 3-phosphate => Coenzyme A + LysoPA(8:0/0:0); enzyme: Glycerol-3-phosphate acyltransferase (GPAM)
3. LysoPA(8:0/0:0) + Anteisoheneicosanoyl-CoA => Coenzyme A + PA(8:0/a-21:0); enzyme: 1-Acyl-sn-glycerol-3-phosphate acyltransferase epsilon

Proteins
Glycerol-3-phosphate dehydrogenase [NAD(+)], cytoplasmic (GPD1, P21695); 1-Acyl-sn-glycerol-3-phosphate acyltransferase epsilon (AGPAT5, Q9NUQ2); Phosphatidate cytidylyltransferase 2 (CDS2, O95674); CDP-diacylglycerol--glycerol-3-phosphate 3-phosphatidyltransferase, mitochondrial (PGS1, Q32NB8); Phosphatidylglycerophosphatase and protein-tyrosine phosphatase 1 (PTPMT1, Q8WUK0); Cardiolipin synthase (CRLS1, Q9UJA2); Glycerol-3-phosphate acyltransferase

Genes in the diagram
GPAM

Metabolites
Anteisoheneicosanoyl-CoA; Coenzyme A; Cytidine monophosphate; Cytidine triphosphate; Dihydroxyacetone phosphate; Glycerol 3-phosphate; Hydrogen Ion; LysoPA(8:0/0:0); NAD; NADH; Octanoyl-CoA; PA(8:0/a-21:0); PG(16:0/16:0); Phosphate; Pyrophosphate; Water

Summary
Cardiolipin (CL) is an important component of the inner mitochondrial membrane where it constitutes about 20% of the total lipid composition. It is essential for the optimal function of numerous enzymes that are involved in mitochondrial energy metabolism (Wikipedia). Cardiolipin biosynthesis occurs mainly in the mitochondria, but there also exists an alternative synthesis route for CDP-diacylglycerol that takes place in the endoplasmic reticulum. This second route may supplement this pathway. All membrane-localized enzymes are coloured dark green in the image. First, dihydroxyacetone phosphate (or glycerone phosphate) from glycolysis is used by the cytosolic enzyme glycerol-3-phosphate dehydrogenase [NAD(+)] to synthesize sn-glycerol 3-phosphate. Second, the mitochondrial outer membrane enzyme glycerol-3-phosphate acyltransferase esterifies an acyl-group to the sn-1 position of sn-glycerol 3-phosphate to form 1-acyl-sn-glycerol 3-phosphate (lysophosphatidic acid or LPA). Third, the enzyme 1-acyl-sn-glycerol-3-phosphate acyltransferase converts LPA into phosphatidic acid (PA or 1,2-diacyl-sn-glycerol 3-phosphate) by esterifying an acyl-group to the sn-2 position of the glycerol backbone. PA is then transferred to the inner mitochondrial membrane to continue cardiolipin synthesis. Fourth, magnesium-dependent phosphatidate cytidylyltransferase catalyzes the conversion of PA into CDP-diacylglycerol. Fifth, CDP-diacylglycerol--glycerol-3-phosphate 3-phosphatidyltransferase synthesizes phosphatidylglycerophosphate (PGP). Sixth, phosphatidylglycerophosphatase and protein-tyrosine phosphatase dephosphorylates PGP to form phosphatidylglycerol (PG). Last, cardiolipin synthase catalyzes the synthesis of cardiolipin by transferring a phosphatidyl group from a second CDP-diacylglycerol to PG. It requires a divalent metal cation cofactor.

References
PMID 16678169, PMID 21173190, PMID 22409430, PMID 18238778